B_wexlerae (DriesClose/Validation-PaRMMoSaHN): norspermidine biosynthesis
Organism: an organism or community that the file does not name
3 reactions and 3 genes.

1. ATP:L-aspartate 4-phosphotransferase (rxn00337_c0), EC 2.7.2.4
   ATP + L-Aspartate <=> ADP + 4-Phospho-L-aspartate  (cytosol)
   Genes: KMAKEL_11755

2. L-Aspartate-4-semialdehyde:NADP+ oxidoreductase (phosphorylating) (rxn01643_c0), EC 1.2.1.11
   Phosphate + NADP + L-Aspartate4-semialdehyde <=> H+ + NADPH + 4-Phospho-L-aspartate  (cytosol)
   Genes: KMAKEL_01320

3. L-2,4-diaminobutyrate:2-oxoglutarate 4-aminotransferase (rxn04786_c0), EC 2.6.1.76
   L-Glutamate + L-Aspartate4-semialdehyde <=> 2-Oxoglutarate + L-2,4-Diaminobutyrate  (cytosol)
   Genes: KMAKEL_05580

Genes: KMAKEL_11755, KMAKEL_01320, KMAKEL_05580